A KEGG organism pathway
Organism: Prescottella soli (Prokaryotes > Bacteria > Actinomycetota > Prescottella)
Projected from a reference pathway through KEGG orthologs, so not all of it need apply to this organism.
Only part of this genome's gene assignments is listed here.

Reaction sequence 1
Step 1: Nitrate => Nitrite. Nitrite + Acceptor + H2O <=> Nitrate + Reduced acceptor (R00798, EC 1.7.99.-). Catalysed by assimilatory nitrate reductase electron transfer subunit: ABI214_21805.
Step 2: Nitrite => Ammonia. Ammonia + 3 NAD+ + 2 H2O <=> Nitrite + 3 NADH + 3 H+ (R00787, EC 1.7.1.15). Catalysed by nitrite reductase (NADH) large subunit: nirB (ABI214_21810); nitrite reductase (NADH) small subunit: nirD (ABI214_21815).

The pathway described above: Nitrogen cycle - Prescottella soli
KEGG pathway psow01310
Class: Pathway map

This map is essentially the same as map00910 Nitrogen metabolism, but an emphasis here is how chemical compounds are transformed as a biogeochemical cycle and how different microorganisms are involved in specific transformation processes represented by KEGG module M numbers. They include: nitrogen fixation of converting atmospheric nitrogen to ammonia by diazotrophs, such as Rhizobium and Klebsiella, nitrification or oxidation of ammonia to nitrite and nitrate by denitrifying bacteria, such as Nitrosospira, denitrification or reduction of nitrate ultimately to molecular nitrogen by denitrifying bacteria, such as Pseudomonas, dissimilatory nitrate reduction from nitrate to ammonia by many bacteria including Enterobacteria, and annamox or anaerobic ammonium oxidation for conversion of nitrite and ammonium ion directly to molecular nitrogen by certain Planctomycetota. In the nitrogen cycle, eukaryotes are involved only in the energy-consuming assimilatory nitrate reduction. More details of organism groups responsible for each transformation step can be viewed from Taxonomy mapping.
